One subsystem of PR_LR_Cellulose (itsamit/BovineGut), a genome-scale metabolic model of an organism or community that the file does not name: 24 reactions and 18 genes.
The model file names no subsystems; reactions are grouped by the subsystem or pathway that their identifiers have in BiGG, VMH, KEGG or MetaCyc, so a group may be only a fragment of its pathway.

reaction | equation | compartment | EC | gene rule | PMID
ATP:(R)-mevalonate 5-phosphotransferase | Mevalonic acid + ATP ⇌ 5-phosphomevalonate + ADP + H+ | c0lr | 2.7.1.36 | fig|6666666.1104740.peg.1287 or fig|6666666.1104740.peg.108 | -
ATP:(R)-5-phosphomevalonate phosphotransferase | ATP + H+ + 5-phosphomevalonate ⇌ ADP + 5-diphosphomevalonate | c0lr | 2.7.4.2 | fig|6666666.1104740.peg.1285 | -
ATP R 5 diphosphomevalonate carboxy lyase adding ATP isopentenyl diphosphate forming | 5-diphosphomevalonate + ATP → ADP + Phosphate + CO2 + Isopentenyldiphosphate | c0lr | 4.1.1.33 | fig|6666666.1104740.peg.1286 | -
Isopentenyl-diphosphate delta3-delta2-isomerase | Isopentenyldiphosphate ⇌ DMAPP | c0lr | 5.3.3.2 | fig|6666666.1104740.peg.1284 | -
Dimethylallyl-diphosphate:isopentenyl-diphosphate | Isopentenyldiphosphate + DMAPP → Geranyldiphosphate + PPi + H+ | c0lr | 2.5.1.1 | (fig|6666666.1104740.peg.124) and unknown genes | -
Geranyl-diphosphate:isopentenyl-diphosphate geranyltrans-transferase | Isopentenyldiphosphate + Geranyldiphosphate → PPi + H+ + Farnesyldiphosphate | c0lr | 2.5.1.10 | ((fig|6666666.1104740.peg.124) and unknown genes or fig|6666666.1104740.peg.124 | -
Undecaprenyl diphosphate synthase | 8 Isopentenyldiphosphate + Farnesyldiphosphate ⇌ Bactoprenyl diphosphate + 8 PPi + 8 H+ | c0lr | 2.5.1.31 | fig|6666666.1104740.peg.1239 | -
2E 6E farnesyl diphosphate isopentenyl diphosphate farnesyltranstransferase adding 3 isopentenyl units | Farnesyldiphosphate + 3 Isopentenyldiphosphate → 3 H+ + 3 PPi + all-trans-Hexaprenyl diphosphate | c0lr | 2.5.1.83 | unknown gene | -
Mevalonate NAD plus oxidoreductase CoA acetylating | 2 NAD + CoA + Mevalonic acid ⇌ 2 NADH + 2 H+ + HMG-CoA | c0lr | 1.1.1.88 | fig|6666666.1104740.peg.2143 | -
dimethyallyl diphosphate:NADP+ oxidoreductase | NADPH + 1-Hydroxy-2-methyl-2-butenyl 4-diphosphate + H+ → NADP + DMAPP + H2O | c0pr | 1.17.1.2 | fig|6666666.670881.peg.161 | -
Isopentenyl-diphosphate delta3-delta2-isomerase | Isopentenyldiphosphate ⇌ DMAPP | c0pr | 5.3.3.2 | fig|6666666.670881.peg.1363 | -
Dimethylallyl-diphosphate:isopentenyl-diphosphate | Isopentenyldiphosphate + DMAPP → Geranyldiphosphate + PPi + H+ | c0pr | 2.5.1.1 | unknown gene and fig|6666666.670881.peg.1921 and unknown genes | -
Geranyl-diphosphate:isopentenyl-diphosphate geranyltrans-transferase | Isopentenyldiphosphate + Geranyldiphosphate → PPi + H+ + Farnesyldiphosphate | c0pr | 2.5.1.10 | unknown gene and fig|6666666.670881.peg.1921 and unknown genes | -
trans trans Farnesyl diphosphate isopentenyl diphosphate farnesyltranstransferase | Isopentenyldiphosphate + Farnesyldiphosphate → Geranylgeranyl diphosphate + PPi + H+ | c0pr | 2.5.1.29 | fig|6666666.670881.peg.1921 | -
Undecaprenyl diphosphate synthase | 8 Isopentenyldiphosphate + Farnesyldiphosphate ⇌ Bactoprenyl diphosphate + 8 PPi + 8 H+ | c0pr | 2.5.1.31 | fig|6666666.670881.peg.2392 | -
2E 6E farnesyl diphosphate isopentenyl diphosphate farnesyltranstransferase adding 3 isopentenyl units | 3 Isopentenyldiphosphate + Farnesyldiphosphate → 3 PPi + 3 H+ + all-trans-Hexaprenyl diphosphate | c0pr | 2.5.1.83 | unknown gene | -
1-Deoxy-D-xylulose-5-phosphate isomeroreductase | 2-C-methyl-D-erythritol4-phosphate + NADP ⇌ 1-deoxy-D-xylulose5-phosphate + NADPH + H+ | c0pr | 1.1.1.267 | fig|6666666.670881.peg.3063 | -
1-hydroxy-2-methyl-2-(E)-butenyl 4-diphosphate reductase (dmpp) | NADH + H+ + 1-Hydroxy-2-methyl-2-butenyl 4-diphosphate → H2O + NAD + DMAPP | c0pr | 1.17.1.2 | fig|6666666.670881.peg.161 | -
ATP:(R)-mevalonate 5-phosphotransferase | Mevalonic acid + ATP ⇌ 5-phosphomevalonate + ADP + H+ | c0pr | 2.7.1.36 | fig|6666666.670881.peg.2756 or fig|6666666.670881.peg.2388 | -
isopentenyl diphosphate NAD plus oxidoreductase | NADH + H+ + 1-Hydroxy-2-methyl-2-butenyl 4-diphosphate → H2O + NAD + Isopentenyldiphosphate | c0pr | 1.17.1.2 | fig|6666666.670881.peg.161 | -
CTP: 2-C-Methyl-D-erythritol 4-phosphate cytidylyltransferase | CTP + 2-C-methyl-D-erythritol4-phosphate ⇌ PPi + 4--cytidine5-diphospho-2-C-methyl-D-erythritol | c0pr | 2.7.7.60 | fig|6666666.670881.peg.2043 | -
ATP 4 Cytidine 5 diphospho 2 C methyl D erythritol 2 phosphotransferase | 4--cytidine5-diphospho-2-C-methyl-D-erythritol + ATP ⇌ ADP + H+ + 2-phospho-4--cytidine5-diphospho-2-C-methyl-D-erythritol | c0pr | 2.7.1.148 | fig|6666666.670881.peg.881 | -
2 Phospho 4 cytidine 5 diphospho 2 C methyl D erythritol CMP lyase cyclizing | 2-phospho-4--cytidine5-diphospho-2-C-methyl-D-erythritol ⇌ 2-C-methyl-D-erythritol2-4-cyclodiphosphate + CMP | c0pr | 4.6.1.12 | fig|6666666.670881.peg.2810 | -
isopentenyl-diphosphate:NAD(P)+ oxidoreductase | NADPH + H+ + 1-Hydroxy-2-methyl-2-butenyl 4-diphosphate → H2O + NADP + Isopentenyldiphosphate | c0pr | 1.17.1.2 | fig|6666666.670881.peg.161 | -

Subsystem: Terpenoid backbone biosynthesis